Microcystis_aeruginosa_PCC_7005_net_KBase_model (jackmeersman/ComputationalBiologyResearch): D-Glutamine and D-glutamate metabolism
Organism: Microcystis aeruginosa PCC 7005
4 reactions and 5 genes.
The model file names no subsystems; reactions are grouped by the subsystem or pathway that their identifiers have in BiGG, VMH, KEGG or MetaCyc, so a group may be only a fragment of its pathway.

- ATP + L-Alanine + UDP-MurNAc -> ADP + Phosphate + H+ + UDP-N-acetylmuramoyl-L-alanine in the cytosol_0. UDP-N-acetylmuramate:L-alanine ligase (ADP-forming) (EC 6.3.2.8), encoded by kb|g.215702.CDS.4057.
- ATP + D-Glutamate + UDP-N-acetylmuramoyl-L-alanine -> ADP + Phosphate + H+ + UDP-N-acetylmuramoyl-L-alanyl-D-glutamate in the cytosol_0. UDP-N-acetylmuramoyl-L-alanine:D-glutamate ligase(ADP-forming) (EC 6.3.2.9), encoded by kb|g.215702.CDS.2031.
- L-Glutamate <-> D-Glutamate in the cytosol_0. glutamate racemase (EC 5.1.1.3), encoded by ((kb|g.215702.CDS.3454)) or ((kb|g.215702.CDS.1693)).
- D-Glutamate <-> H2O + 5-Oxo-D-proline in the cytosol_0. D glutamate hydro lyase cyclizing 5 oxo D proline forming (EC 4.2.1.48), encoded by kb|g.215702.CDS.2673.